AGORA2 Escherichia coli KTE172: Propanoate metabolism
Organism: Escherichia coli KTE172
11 reactions and 14 genes.

- Acetoacetate + ATP + CoA => Acetoacetyl-CoA + AMP + Diphosphate in the cytosol. Acetoacetyl Coenzyme A:Acetate Coa-Transferase (EC 6.2.1.16), encoded by unknown gene and G434_RS20080.
- Succinyl-CoA <=> (R)-methylmalonyl-CoA(5-) in the cytosol. Methylmalonyl-CoA mutase (EC 5.4.99.2), encoded by G434_RS13935.
- 2-Oxobutanoate + CoA => Formate + Propanoyl-CoA in the cytosol. 2-Oxobutanoate formate lyase (EC 2.3.1.54), encoded by (G434_RS12750 or G434_RS01720 or G434_RS08515) or G434_RS12750.
- H2O + Oxaloacetate + Propanoyl-CoA => 2-methylcitrate(3-) + CoA + H+ in the cytosol. 2-Methylcitrate Synthase (EC 2.3.3.5), encoded by G434_RS04290.
- 2-methylcitrate(3-) => (Z)-but-2-ene-1,2,3-tricarboxylate + H2O in the cytosol. 2-methylcitrate dehydratase (EC 4.2.1.79), encoded by G434_RS04285.
- (Z)-but-2-ene-1,2,3-tricarboxylate + H2O <=> (2S,3R)-3-hydroxybutane-1,2,3-tricarboxylate in the cytosol. 2-Methylisocitrate Dehydratase (EC 4.2.1.99), encoded by G434_RS22575.
- (2S,3R)-3-hydroxybutane-1,2,3-tricarboxylate <=> Pyruvate + Succinate in the cytosol. methylisocitrate lyase (EC 4.1.3.30), encoded by G434_RS04295.
- phosphate + Propanoyl-CoA => CoA + Propanoyl phosphate in the cytosol. Phosphate acetyltransferase (EC 2.3.1.8), encoded by G434_RS16940.
- ADP + Propanoyl phosphate <=> ATP + Propionate in the cytosol. Propionate kinase (EC 2.7.2.1), encoded by (G434_RS16945 or G434_RS12745) or G434_RS12745.
- ATP + CoA + Propionate => ADP + phosphate + Propanoyl-CoA in the cytosol. Acetate Coenzyme A Ligase (ADP-Forming) (EC 6.2.1.13), encoded by G434_RS04280 and G434_RS07930.
- ATP + CoA + Propionate => AMP + Propanoyl-CoA + Diphosphate in the cytosol. Acetyl Coenzyme A Synthase (Propionate) (EC 6.2.1.17), encoded by G434_RS04280.

Genes: G434_RS20080, G434_RS04280, G434_RS07930, G434_RS04285, G434_RS04295, G434_RS04290, G434_RS22575, G434_RS13935, G434_RS12750, G434_RS01720, G434_RS08515, G434_RS16945, G434_RS12745, G434_RS16940